Carbohydrates and related molecules in Duganella sp. CF402
Subsystem of Duganella_sp_CF402 (ranjanpornl/smetana_tests), a genome-scale metabolic model of Duganella sp. CF402. It holds 6 reactions and 4 genes.
The model file names no subsystems; reactions are grouped by the subsystem or pathway that their identifiers have in BiGG, VMH, KEGG or MetaCyc, so a group may be only a fragment of its pathway.

1. Alpha amylase (AAMYL_1), EC 3.2.1.1
   Starch => Dextrin  (extracellular space)

2. Beta glucosidase  cellobiose (BG_CELLB), EC 3.2.1.21, 3.2.1.74
   Cellobiose + H2O => 2 D-Glucose  (extracellular space)
   Genes: Ga0066743_3457

3. Beta glucosidase  methyl alpha D glucoside (BG_MADG), EC 3.2.1.21
   H2O + Alpha Methyl D glucoside => D-Glucose + Methanol  (extracellular space)

4. Beta glucosidase (BG_MBDG), EC 3.2.1.21
   H2O + Beta Methylglucoside => D-Glucose + Methanol  (extracellular space)

5. Alpha N arabinofuranosidase (LAAF)
   Alpha L Arabinan + 3 H2O => 3 L-Arabinose  (extracellular space)
   Genes: Ga0066743_1687

6. B phosphoglucomutase (PGMT_B), EC 5.4.2.6
   Beta D glucose 6 phosphate <=> Beta D Glucose 1 phosphate  (cytosol)
   Genes: Ga0066743_0810 or Ga0066743_4901

Genes: Ga0066743_3457, Ga0066743_1687, Ga0066743_0810, Ga0066743_4901